Pathway: Metabolic pathways - Edwardsiella piscicida C07-087 (part 2 of 8)
KEGG pathway etc01100
Organism: Edwardsiella piscicida C07-087 (Prokaryotes > Bacteria > Enterobacteria > Edwardsiella)
Genes are placed on KEGG's reference pathway by orthology. The organism may not use every step.

[Histidine biosynthesis, PRPP => histidine (module M00026, complete in this genome)]
4) 5-(5-Phospho-D-ribosylaminoformimino)-1-(5-phosphoribosyl)-imidazole-4-carboxamide <=> N-(5'-Phospho-D-1'-ribulosylformimino)-5-amino-1-(5''-phospho-D-ribosyl)-4-imidazolecarboxamide (R04640, EC 5.3.1.16). Catalysed by phosphoribosylformimino-5-aminoimidazole carboxamide ribotide isomerase: ETAC_10775.
5) N-(5'-Phospho-D-1'-ribulosylformimino)-5-amino-1-(5''-phospho-D-ribosyl)-4-imidazolecarboxamide <=> D-erythro-1-(Imidazol-4-yl)glycerol 3-phosphate. N-(5'-Phospho-D-1'-ribulosylformimino)-5-amino-1-(5''-phospho-D-ribosyl)-4-imidazolecarboxamide + L-Glutamine <=> D-erythro-1-(Imidazol-4-yl)glycerol 3-phosphate + 1-(5'-Phosphoribosyl)-5-amino-4-imidazolecarboxamide + L-Glutamate (R04558, EC 4.3.2.10). Catalysed by imidazole glycerol-phosphate synthase subunit HisF: ETAC_10780; imidazole glycerol-phosphate synthase subunit HisH: ETAC_10770.
6) D-erythro-1-(Imidazol-4-yl)glycerol 3-phosphate <=> 3-(Imidazol-4-yl)-2-oxopropyl phosphate. D-erythro-1-(Imidazol-4-yl)glycerol 3-phosphate <=> 3-(Imidazol-4-yl)-2-oxopropyl phosphate + H2O (R03457, EC 4.2.1.19). Catalysed by imidazoleglycerol-phosphate dehydratase / histidinol-phosphatase: ETAC_10765.
7) 3-(Imidazol-4-yl)-2-oxopropyl phosphate <=> L-Histidinol phosphate. L-Histidinol phosphate + 2-Oxoglutarate <=> 3-(Imidazol-4-yl)-2-oxopropyl phosphate + L-Glutamate (R03243, EC 2.6.1.9). Catalysed by histidinol-phosphate aminotransferase: ETAC_01990, ETAC_10760.
8) L-Histidinol phosphate <=> L-Histidinol. L-Histidinol phosphate + H2O <=> L-Histidinol + Orthophosphate (R03013, EC 3.1.3.15). Catalysed by imidazoleglycerol-phosphate dehydratase / histidinol-phosphatase: ETAC_10765.
9) L-Histidinol <=> L-Histidinal. L-Histidinol + NAD+ <=> L-Histidinal + NADH + H+ (R03012, EC 1.1.1.23). Catalysed by histidinol dehydrogenase: ETAC_10755.
10) L-Histidinal <=> L-Histidine. L-Histidinal + H2O + NAD+ <=> L-Histidine + NADH + H+ (R01163, EC 1.1.1.23). Catalysed by histidinol dehydrogenase: ETAC_10755.

[Glycolysis (Embden-Meyerhof pathway), glucose => pyruvate (module M00001, complete in this genome)]
1) alpha-D-Glucose <=> alpha-D-Glucose 6-phosphate. ATP + alpha-D-Glucose <=> ADP + alpha-D-Glucose 6-phosphate (R01786, EC 2.7.1.2). Catalysed by glucokinase: glk (ETAC_05495).
2) alpha-D-Glucose 6-phosphate <=> D-Fructose 6-phosphate. Reaction R13199 (pgi), as in step 9 of module M00004.
3) D-Fructose 6-phosphate <=> D-Fructose 1,6-bisphosphate. ATP + D-Fructose 6-phosphate <=> ADP + D-Fructose 1,6-bisphosphate (R00756, EC 2.7.1.11). Catalysed by 6-phosphofructokinase 1: ETAC_16370; 6-phosphofructokinase 2: ETAC_08365.
4) D-Fructose 1,6-bisphosphate <=> Glycerone phosphate + D-Glyceraldehyde 3-phosphate (R01068, EC 4.1.2.13). Catalysed by fructose-bisphosphate aldolase, class II: ETAC_14225.
5) Glycerone phosphate <=> D-Glyceraldehyde 3-phosphate. D-Glyceraldehyde 3-phosphate <=> Glycerone phosphate (R01015, EC 5.3.1.1). Catalysed by triosephosphate isomerase (TIM): ETAC_16365.
6) D-Glyceraldehyde 3-phosphate <=> 3-Phospho-D-glyceroyl phosphate. D-Glyceraldehyde 3-phosphate + Orthophosphate + NAD+ <=> 3-Phospho-D-glyceroyl phosphate + NADH + H+ (R01061, EC 1.2.1.12). Catalysed by glyceraldehyde 3-phosphate dehydrogenase (phosphorylating): ETAC_06975.
7) 3-Phospho-D-glyceroyl phosphate <=> 3-Phospho-D-glycerate. ATP + 3-Phospho-D-glycerate <=> ADP + 3-Phospho-D-glyceroyl phosphate (R01512, EC 2.7.2.3). Catalysed by phosphoglycerate kinase: pgk (ETAC_14230).
8) 3-Phospho-D-glycerate <=> 2-Phospho-D-glycerate. 2-Phospho-D-glycerate <=> 3-Phospho-D-glycerate (R01518, EC 5.4.2.11, 5.4.2.12). Catalysed by 2,3-bisphosphoglycerate-dependent phosphoglycerate mutase: gpmA (ETAC_12340); 2,3-bisphosphoglycerate-independent phosphoglycerate mutase: ETAC_16630; 2,3-bisphosphoglycerate-dependent phosphoglycerate mutase: ETAC_02645.
9) 2-Phospho-D-glycerate <=> Phosphoenolpyruvate. 2-Phospho-D-glycerate <=> Phosphoenolpyruvate + H2O (R00658, EC 4.2.1.11). Catalysed by enolase 1/2/3: ETAC_10960, eno (ETAC_13110).
10) Phosphoenolpyruvate <=> Pyruvate. ATP + Pyruvate <=> ADP + Phosphoenolpyruvate (R00200, EC 2.7.1.40). Catalysed by pyruvate kinase: ETAC_06800, ETAC_08480.

[Lysine biosynthesis, succinyl-DAP pathway, aspartate => lysine (module M00016, complete in this genome)]
1) L-Aspartate <=> 4-Phospho-L-aspartate. ATP + L-Aspartate <=> ADP + 4-Phospho-L-aspartate (R00480, EC 2.7.2.4). Catalysed by aspartate kinase: ETAC_00850; bifunctional aspartokinase / homoserine dehydrogenase 1: thrA (ETAC_02735); bifunctional aspartokinase / homoserine dehydrogenase 2: metL (ETAC_16265).
2) 4-Phospho-L-aspartate <=> L-Aspartate 4-semialdehyde. L-Aspartate 4-semialdehyde + Orthophosphate + NADP+ <=> 4-Phospho-L-aspartate + NADPH + H+ (R02291, EC 1.2.1.11). Catalysed by aspartate-semialdehyde dehydrogenase: ETAC_15965.
3) L-Aspartate 4-semialdehyde <=> (2S,4S)-4-Hydroxy-2,3,4,5-tetrahydrodipicolinate. L-Aspartate 4-semialdehyde + Pyruvate <=> (2S,4S)-4-Hydroxy-2,3,4,5-tetrahydrodipicolinate + H2O (R10147, EC 4.3.3.7). Catalysed by 4-hydroxy-tetrahydrodipicolinate synthase: ETAC_05235.
4) (2S,4S)-4-Hydroxy-2,3,4,5-tetrahydrodipicolinate <=> 2,3,4,5-Tetrahydrodipicolinate. 2,3,4,5-Tetrahydrodipicolinate + NAD+ + H2O <=> (2S,4S)-4-Hydroxy-2,3,4,5-tetrahydrodipicolinate + NADH + H+ (R04198, EC 1.17.1.8). Catalysed by 4-hydroxy-tetrahydrodipicolinate reductase: ETAC_02860. Alternatively: 2,3,4,5-Tetrahydrodipicolinate + NADP+ + H2O <=> (2S,4S)-4-Hydroxy-2,3,4,5-tetrahydrodipicolinate + NADPH + H+ (R04199, EC 1.17.1.8). Catalysed by 4-hydroxy-tetrahydrodipicolinate reductase: ETAC_02860.
5) 2,3,4,5-Tetrahydrodipicolinate <=> N-Succinyl-2-L-amino-6-oxoheptanedioate. Succinyl-CoA + 2,3,4,5-Tetrahydrodipicolinate + H2O <=> CoA + N-Succinyl-2-L-amino-6-oxoheptanedioate (R04365, EC 2.3.1.117). Catalysed by 2,3,4,5-tetrahydropyridine-2,6-dicarboxylate N-succinyltransferase: dapD (ETAC_03545).
6) N-Succinyl-2-L-amino-6-oxoheptanedioate <=> N-Succinyl-LL-2,6-diaminoheptanedioate. N-Succinyl-LL-2,6-diaminoheptanedioate + 2-Oxoglutarate <=> N-Succinyl-2-L-amino-6-oxoheptanedioate + L-Glutamate (R04475, EC 2.6.1.17). Catalysed by acetylornithine/N-succinyldiaminopimelate aminotransferase: argD (ETAC_15490).
7) N-Succinyl-LL-2,6-diaminoheptanedioate <=> LL-2,6-Diaminoheptanedioate. N-Succinyl-LL-2,6-diaminoheptanedioate + H2O <=> Succinate + LL-2,6-Diaminoheptanedioate (R02734, EC 3.5.1.18). Catalysed by succinyl-diaminopimelate desuccinylase: ETAC_05285.
8) LL-2,6-Diaminoheptanedioate <=> meso-2,6-Diaminoheptanedioate (R02735, EC 5.1.1.7). Catalysed by diaminopimelate epimerase: dapF (ETAC_00460).
9) meso-2,6-Diaminoheptanedioate <=> L-Lysine. meso-2,6-Diaminoheptanedioate <=> L-Lysine + CO2 (R00451, EC 4.1.1.20). Catalysed by diaminopimelate decarboxylase: ETAC_14025.

[Methionine biosynthesis, aspartate => homoserine => methionine (module M00017, complete in this genome)]
1) L-Aspartate <=> 4-Phospho-L-aspartate. Reaction R00480 (ETAC_00850, thrA, metL), as in step 1 of module M00016.
2) 4-Phospho-L-aspartate <=> L-Aspartate 4-semialdehyde. Reaction R02291 (ETAC_15965), as in step 2 of module M00016.
3) L-Aspartate 4-semialdehyde <=> L-Homoserine. L-Homoserine + NAD+ <=> L-Aspartate 4-semialdehyde + NADH + H+ (R01773, EC 1.1.1.3). Catalysed by bifunctional aspartokinase / homoserine dehydrogenase 1: thrA; bifunctional aspartokinase / homoserine dehydrogenase 2: metL. Alternatively: L-Homoserine + NADP+ <=> L-Aspartate 4-semialdehyde + NADPH + H+ (R01775, EC 1.1.1.3). Catalysed by bifunctional aspartokinase / homoserine dehydrogenase 1: thrA; bifunctional aspartokinase / homoserine dehydrogenase 2: metL.
4) L-Homoserine <=> O-Succinyl-L-homoserine. Succinyl-CoA + L-Homoserine <=> CoA + O-Succinyl-L-homoserine (R01777, EC 2.3.1.46). Catalysed by homoserine O-acetyltransferase/O-succinyltransferase: ETAC_05260; homoserine O-succinyltransferase/O-acetyltransferase: ETAC_15190.
5) O-Succinyl-L-homoserine <=> L-Cystathionine. O-Succinyl-L-homoserine + L-Cysteine <=> L-Cystathionine + Succinate (R03260, EC 2.5.1.48). Catalysed by cystathionine gamma-synthase: ETAC_16270.
6) From the product of step 3: L-Homoserine <=> O-Phospho-L-homoserine. ATP + L-Homoserine <=> ADP + O-Phospho-L-homoserine (R01771, EC 2.7.1.39). Catalysed by homoserine kinase: ETAC_02740.
7) O-Phospho-L-homoserine <=> L-Cystathionine. Reaction R13363. No gene is listed for this step.
8) L-Cystathionine <=> L-Homocysteine. L-Cystathionine + H2O <=> L-Homocysteine + Ammonia + Pyruvate (R01286, EC 4.4.1.13). Catalysed by cysteine-S-conjugate beta-lyase: ETAC_05025; cysteine-S-conjugate beta-lyase: ETAC_04635, ETAC_06700.
9) L-Homocysteine <=> L-Methionine. 5-Methyltetrahydrofolate + L-Homocysteine <=> Tetrahydrofolate + L-Methionine (R00946, EC 2.1.1.13). Catalysed by 5-methyltetrahydrofolate--homocysteine methyltransferase: metH (ETAC_00845). Alternatively: 5-Methyltetrahydropteroyltri-L-glutamate + L-Homocysteine <=> Tetrahydropteroyltri-L-glutamate + L-Methionine (R04405, EC 2.1.1.14). Catalysed by 5-methyltetrahydropteroyltriglutamate--homocysteine methyltransferase: ETAC_00565.

[Cobalamin biosynthesis, cobyrinate a,c-diamide => cobalamin (module M00122, complete in this genome)]
1) Cob(II)yrinate a,c diamide <=> Adenosyl cobyrinate a,c diamide. 2 ATP + 2 Cob(II)yrinate a,c diamide + [Reduced NADPH---hemoprotein reductase] <=> 2 Triphosphate + 2 Adenosyl cobyrinate a,c diamide + [Oxidized NADPH---hemoprotein reductase] (R12184, EC 2.5.1.17). Catalysed by cob(I)alamin adenosyltransferase: ETAC_07265.
2) Adenosyl cobyrinate a,c diamide <=> Adenosyl cobyrinate hexaamide. Adenosyl cobyrinate a,c diamide + 4 L-Glutamine + 4 ATP + 4 H2O <=> Adenosyl cobyrinate hexaamide + 4 L-Glutamate + 4 Orthophosphate + 4 ADP (R05225, EC 6.3.5.10). Catalysed by adenosylcobyric acid synthase: ETAC_08470, ETAC_09090.
3) Adenosyl cobyrinate hexaamide <=> Adenosyl cobinamide. ATP + Adenosyl cobyrinate hexaamide + (R)-1-Aminopropan-2-ol <=> ADP + Orthophosphate + Adenosyl cobinamide (R07302, EC 6.3.1.10). Catalysed by adenosylcobinamide-phosphate synthase: ETAC_09165.
4) Adenosyl cobinamide <=> Adenosyl cobinamide phosphate. Adenosyl cobinamide + ATP <=> Adenosyl cobinamide phosphate + ADP (R05221, EC 2.7.1.156). Catalysed by adenosylcobinamide kinase / adenosylcobinamide-phosphate guanylyltransferase: cobU (ETAC_09085). Alternatively: Adenosyl cobinamide + GTP <=> Adenosyl cobinamide phosphate + GDP (R06558, EC 2.7.1.156). Catalysed by adenosylcobinamide kinase / adenosylcobinamide-phosphate guanylyltransferase: cobU.
  Alternative to steps 3-4: Adenosyl cobyrinate hexaamide <=> Adenosyl cobinamide phosphate. Adenosyl cobyrinate hexaamide + D-1-Aminopropan-2-ol O-phosphate + ATP <=> Adenosyl cobinamide phosphate + ADP + Orthophosphate (R06529, EC 6.3.1.10). Catalysed by adenosylcobinamide-phosphate synthase: ETAC_09165.
5) Adenosyl cobinamide phosphate <=> Adenosine-GDP-cobinamide. Adenosyl cobinamide phosphate + GTP <=> Adenosine-GDP-cobinamide + Diphosphate (R05222, EC 2.7.7.62). Catalysed by adenosylcobinamide kinase / adenosylcobinamide-phosphate guanylyltransferase: cobU.
6) New starting compound: Dimethylbenzimidazole <=> N1-(5-Phospho-alpha-D-ribosyl)-5,6-dimethylbenzimidazole. Nicotinate D-ribonucleotide + Dimethylbenzimidazole <=> Nicotinate + N1-(5-Phospho-alpha-D-ribosyl)-5,6-dimethylbenzimidazole + H+ (R04148, EC 2.4.2.21). Catalysed by nicotinate-nucleotide--dimethylbenzimidazole phosphoribosyltransferase: cobT (ETAC_08465).
7) N1-(5-Phospho-alpha-D-ribosyl)-5,6-dimethylbenzimidazole <=> alpha-Ribazole. N1-(5-Phospho-alpha-D-ribosyl)-5,6-dimethylbenzimidazole + H2O <=> alpha-Ribazole + Orthophosphate (R04594, EC 3.1.3.73). Catalysed by alpha-ribazole phosphatase: ETAC_07260.
8) Adenosine-GDP-cobinamide + alpha-Ribazole <=> Cobamide coenzyme. Cobamide coenzyme + GMP <=> Adenosine-GDP-cobinamide + alpha-Ribazole (R05223, EC 2.7.8.26). Catalysed by adenosylcobinamide-GDP ribazoletransferase: cobS (ETAC_07255).

[Riboflavin biosynthesis, plants and bacteria, GTP => riboflavin/FMN/FAD (module M00125, complete in this genome)]
1) GTP <=> 2,5-Diamino-6-(5-phospho-D-ribosylamino)pyrimidin-4(3H)-one. GTP + 4 H2O <=> Formate + 2,5-Diamino-6-(5-phospho-D-ribosylamino)pyrimidin-4(3H)-one + 2 Orthophosphate (R00425, EC 3.5.4.25). Catalysed by GTP cyclohydrolase II: ribA (ETAC_09920).
2) 2,5-Diamino-6-(5-phospho-D-ribosylamino)pyrimidin-4(3H)-one <=> 5-Amino-6-(5'-phosphoribosylamino)uracil. 2,5-Diamino-6-(5-phospho-D-ribosylamino)pyrimidin-4(3H)-one + H2O <=> 5-Amino-6-(5'-phosphoribosylamino)uracil + Ammonia (R03459, EC 3.5.4.26). Catalysed by diaminohydroxyphosphoribosylaminopyrimidine deaminase / 5-amino-6-(5-phosphoribosylamino)uracil reductase: ETAC_04645.
3) 5-Amino-6-(5'-phosphoribosylamino)uracil <=> 5-Amino-6-(5'-phospho-D-ribitylamino)uracil. 5-Amino-6-(5'-phospho-D-ribitylamino)uracil + NADP+ <=> 5-Amino-6-(5'-phosphoribosylamino)uracil + NADPH + H+ (R03458, EC 1.1.1.193). Catalysed by diaminohydroxyphosphoribosylaminopyrimidine deaminase / 5-amino-6-(5-phosphoribosylamino)uracil reductase: ETAC_04645.
4) 5-Amino-6-(5'-phospho-D-ribitylamino)uracil <=> 5-Amino-6-(1-D-ribitylamino)uracil. 5-Amino-6-(5'-phospho-D-ribitylamino)uracil + H2O <=> 5-Amino-6-(1-D-ribitylamino)uracil + Orthophosphate (R07280, EC 3.1.3.104). Catalysed by FMN hydrolase / 5-amino-6-(5-phospho-D-ribitylamino)uracil phosphatase: ETAC_00475.
5) New starting compound: D-Ribulose 5-phosphate <=> L-3,4-Dihydroxybutan-2-one 4-phosphate. D-Ribulose 5-phosphate <=> L-3,4-Dihydroxybutan-2-one 4-phosphate + Formate (R07281, EC 4.1.99.12). Catalysed by 3,4-dihydroxy 2-butanone 4-phosphate synthase: ETAC_02295.
6) 5-Amino-6-(1-D-ribitylamino)uracil + L-3,4-Dihydroxybutan-2-one 4-phosphate <=> 6,7-Dimethyl-8-(D-ribityl)lumazine. 5-Amino-6-(1-D-ribitylamino)uracil + L-3,4-Dihydroxybutan-2-one 4-phosphate <=> 6,7-Dimethyl-8-(D-ribityl)lumazine + 2 H2O + Orthophosphate (R04457, EC 2.5.1.78). Catalysed by 6,7-dimethyl-8-ribityllumazine synthase: ribH (ETAC_04650).
7) 6,7-Dimethyl-8-(D-ribityl)lumazine <=> Riboflavin. 2 6,7-Dimethyl-8-(D-ribityl)lumazine <=> Riboflavin + 5-Amino-6-(1-D-ribitylamino)uracil (R00066, EC 2.5.1.9). Catalysed by riboflavin synthase: ETAC_07350.
8) Riboflavin <=> FMN. ATP + Riboflavin <=> ADP + FMN (R00549, EC 2.7.1.26). Catalysed by riboflavin kinase / FMN adenylyltransferase: ETAC_02815.
9) FMN <=> FAD. ATP + FMN <=> Diphosphate + FAD (R00161, EC 2.7.7.2). Catalysed by riboflavin kinase / FMN adenylyltransferase: ETAC_02815.

[Menaquinone biosynthesis, chorismate (+ polyprenyl-PP) => menaquinol (module M00116, complete in this genome)]
1) Chorismate <=> Isochorismate (R01717, EC 5.4.4.2). Catalysed by menaquinone-specific isochorismate synthase: ETAC_11140.
2) Isochorismate <=> 2-Succinyl-5-enolpyruvyl-6-hydroxy-3-cyclohexene-1-carboxylate. Isochorismate + 2-Oxoglutarate <=> 2-Succinyl-5-enolpyruvyl-6-hydroxy-3-cyclohexene-1-carboxylate + CO2 (R08165, EC 2.2.1.9). Catalysed by 2-succinyl-5-enolpyruvyl-6-hydroxy-3-cyclohexene-1-carboxylate synthase: ETAC_11135.
3) 2-Succinyl-5-enolpyruvyl-6-hydroxy-3-cyclohexene-1-carboxylate <=> (1R,6R)-6-Hydroxy-2-succinylcyclohexa-2,4-diene-1-carboxylate. 2-Succinyl-5-enolpyruvyl-6-hydroxy-3-cyclohexene-1-carboxylate <=> (1R,6R)-6-Hydroxy-2-succinylcyclohexa-2,4-diene-1-carboxylate + Pyruvate (R08166, EC 4.2.99.20). Catalysed by 2-succinyl-6-hydroxy-2,4-cyclohexadiene-1-carboxylate synthase: ETAC_11130.
4) (1R,6R)-6-Hydroxy-2-succinylcyclohexa-2,4-diene-1-carboxylate <=> 2-Succinylbenzoate. 2-Succinylbenzoate + H2O <=> (1R,6R)-6-Hydroxy-2-succinylcyclohexa-2,4-diene-1-carboxylate (R04031, EC 4.2.1.113). Catalysed by o-succinylbenzoate synthase: ETAC_11120.
5) 2-Succinylbenzoate <=> 2-Succinylbenzoyl-CoA. ATP + 2-Succinylbenzoate + CoA <=> AMP + Diphosphate + 2-Succinylbenzoyl-CoA (R04030, EC 6.2.1.26). Catalysed by o-succinylbenzoate---CoA ligase: ETAC_11115.
6) 2-Succinylbenzoyl-CoA <=> 1,4-Dihydroxy-2-naphthoyl-CoA. 2-Succinylbenzoyl-CoA <=> 1,4-Dihydroxy-2-naphthoyl-CoA + H2O (R07263, EC 4.1.3.36). Catalysed by naphthoate synthase: ETAC_11125.
7) 1,4-Dihydroxy-2-naphthoyl-CoA <=> 1,4-Dihydroxy-2-naphthoate. 1,4-Dihydroxy-2-naphthoyl-CoA + H2O <=> 1,4-Dihydroxy-2-naphthoate + CoA (R07262, EC 3.1.2.28). Catalysed by 1,4-dihydroxy-2-naphthoyl-CoA hydrolase: ETAC_08195.
8) 1,4-Dihydroxy-2-naphthoate + all-trans-Polyprenyl diphosphate <=> Demethylmenaquinol. all-trans-Polyprenyl diphosphate + 1,4-Dihydroxy-2-naphthoate <=> Demethylmenaquinol + Diphosphate + CO2 (R10757, EC 2.5.1.74). Catalysed by 1,4-dihydroxy-2-naphthoate polyprenyltransferase: ETAC_16310.
9) Demethylmenaquinol <=> Menaquinol. Demethylmenaquinol + S-Adenosyl-L-methionine <=> Menaquinol + S-Adenosyl-L-homocysteine (R09736, EC 2.1.1.163). Catalysed by demethylmenaquinone methyltransferase / 2-methoxy-6-polyprenyl-1,4-benzoquinol methylase: ETAC_00590.

[Ubiquinone biosynthesis, prokaryotes, chorismate (+ polyprenyl-PP) => ubiquinol (module M00117, complete in this genome)]
1) Chorismate <=> 4-Hydroxybenzoate. 4-Hydroxybenzoate + Pyruvate <=> Chorismate (R01302, EC 4.1.3.40). Catalysed by chorismate lyase: ETAC_00900.
2) 4-Hydroxybenzoate + all-trans-Polyprenyl diphosphate <=> 4-Hydroxy-3-polyprenylbenzoate. all-trans-Polyprenyl diphosphate + 4-Hydroxybenzoate <=> 4-Hydroxy-3-polyprenylbenzoate + Diphosphate (R05000, EC 2.5.1.39). Catalysed by 4-hydroxybenzoate polyprenyltransferase: ETAC_00905.
3) 4-Hydroxy-3-polyprenylbenzoate <=> 2-Polyprenylphenol. 2-Polyprenylphenol + CO2 <=> 4-Hydroxy-3-polyprenylbenzoate (R04985, EC 4.1.1.98). Catalysed by 4-hydroxy-3-polyprenylbenzoate decarboxylase: ETAC_00640; flavin prenyltransferase: ETAC_11400.
4) 2-Polyprenylphenol <=> 2-Polyprenyl-6-hydroxyphenol. 2-Polyprenylphenol + NADPH + H+ + Oxygen <=> 2-Polyprenyl-6-hydroxyphenol + NADP+ + H2O (R08768, EC 1.14.13.240). Catalysed by 2-polyprenylphenol 6-hydroxylase: ETAC_14165.
5) 2-Polyprenyl-6-hydroxyphenol <=> 2-Polyprenyl-6-methoxyphenol. 2-Polyprenyl-6-hydroxyphenol + S-Adenosyl-L-methionine <=> 2-Polyprenyl-6-methoxyphenol + S-Adenosyl-L-homocysteine (R08769, EC 2.1.1.222). Catalysed by 2-polyprenyl-6-hydroxyphenyl methylase / 3-demethylubiquinone-9 3-methyltransferase: ETAC_11035.
6) 2-Polyprenyl-6-methoxyphenol <=> 2-Methoxy-6-all-trans-polyprenyl-1,4-benzoquinol. 2-Polyprenyl-6-methoxyphenol + Oxygen <=> 2-Methoxy-6-all-trans-polyprenyl-1,4-benzoquinol + H2O (R12658, EC 1.14.13.-). Catalysed by 2-octaprenyl-6-methoxyphenol hydroxylase: ETAC_14170.
7) 2-Methoxy-6-all-trans-polyprenyl-1,4-benzoquinol <=> 5-Methoxy-2-methyl-3-(all-trans-polyprenyl)benzene-1,4-diol. S-Adenosyl-L-methionine + 2-Methoxy-6-all-trans-polyprenyl-1,4-benzoquinol <=> S-Adenosyl-L-homocysteine + 5-Methoxy-2-methyl-3-(all-trans-polyprenyl)benzene-1,4-diol (R09737, EC 2.1.1.201). Catalysed by demethylmenaquinone methyltransferase / 2-methoxy-6-polyprenyl-1,4-benzoquinol methylase: ETAC_00590.
8) 5-Methoxy-2-methyl-3-(all-trans-polyprenyl)benzene-1,4-diol <=> 3-Demethylubiquinol. 5-Methoxy-2-methyl-3-(all-trans-polyprenyl)benzene-1,4-diol + Reduced acceptor + Oxygen <=> 3-Demethylubiquinol + Acceptor + H2O (R12067, EC 1.14.99.60). Catalysed by 3-demethoxyubiquinol 3-hydroxylase: ubiF (ETAC_12610).
9) 3-Demethylubiquinol <=> Ubiquinol. S-Adenosyl-L-methionine + 3-Demethylubiquinol <=> S-Adenosyl-L-homocysteine + Ubiquinol (R12657, EC 2.1.1.64). Catalysed by 2-polyprenyl-6-hydroxyphenyl methylase / 3-demethylubiquinone-9 3-methyltransferase: ETAC_11035.

[C5 isoprenoid biosynthesis, non-mevalonate pathway (module M00096, complete in this genome)]
1) D-Glyceraldehyde 3-phosphate + Pyruvate <=> 1-Deoxy-D-xylulose 5-phosphate. Pyruvate + D-Glyceraldehyde 3-phosphate <=> 1-Deoxy-D-xylulose 5-phosphate + CO2 (R05636, EC 2.2.1.7). Catalysed by 1-deoxy-D-xylulose-5-phosphate synthase: ETAC_04670.
2) 1-Deoxy-D-xylulose 5-phosphate <=> 2-C-Methyl-D-erythritol 4-phosphate. 2-C-Methyl-D-erythritol 4-phosphate + NADP+ <=> 1-Deoxy-D-xylulose 5-phosphate + NADPH + H+ (R05688, EC 1.1.1.267). Catalysed by 1-deoxy-D-xylulose-5-phosphate reductoisomerase: ETAC_03580.
3) 2-C-Methyl-D-erythritol 4-phosphate <=> 4-(Cytidine 5'-diphospho)-2-C-methyl-D-erythritol. 2-C-Methyl-D-erythritol 4-phosphate + CTP <=> 4-(Cytidine 5'-diphospho)-2-C-methyl-D-erythritol + Diphosphate (R05633, EC 2.7.7.60). Catalysed by 2-C-methyl-D-erythritol 4-phosphate cytidylyltransferase: ETAC_13865.
4) 4-(Cytidine 5'-diphospho)-2-C-methyl-D-erythritol <=> 2-Phospho-4-(cytidine 5'-diphospho)-2-C-methyl-D-erythritol. 4-(Cytidine 5'-diphospho)-2-C-methyl-D-erythritol + ATP <=> 2-Phospho-4-(cytidine 5'-diphospho)-2-C-methyl-D-erythritol + ADP (R05634, EC 2.7.1.148). Catalysed by 4-diphosphocytidyl-2-C-methyl-D-erythritol kinase: ETAC_06580.
5) 2-Phospho-4-(cytidine 5'-diphospho)-2-C-methyl-D-erythritol <=> 2-C-Methyl-D-erythritol 2,4-cyclodiphosphate. 2-Phospho-4-(cytidine 5'-diphospho)-2-C-methyl-D-erythritol <=> 2-C-Methyl-D-erythritol 2,4-cyclodiphosphate + CMP (R05637, EC 4.6.1.12). Catalysed by 2-C-methyl-D-erythritol 2,4-cyclodiphosphate synthase: ispF (ETAC_13860).
6) 2-C-Methyl-D-erythritol 2,4-cyclodiphosphate <=> 1-Hydroxy-2-methyl-2-butenyl 4-diphosphate. 2-C-Methyl-D-erythritol 2,4-cyclodiphosphate + 2 Reduced ferredoxin <=> 1-Hydroxy-2-methyl-2-butenyl 4-diphosphate + H2O + 2 Oxidized ferredoxin (R08689, EC 1.17.7.1). Catalysed by (E)-4-hydroxy-3-methylbut-2-enyl-diphosphate synthase: ETAC_13500. Alternatively: 1-Hydroxy-2-methyl-2-butenyl 4-diphosphate + H2O + Oxidized flavodoxin <=> 2-C-Methyl-D-erythritol 2,4-cyclodiphosphate + Reduced flavodoxin (R10859, EC 1.17.7.3). Catalysed by (E)-4-hydroxy-3-methylbut-2-enyl-diphosphate synthase: ETAC_13500.
7) 1-Hydroxy-2-methyl-2-butenyl 4-diphosphate <=> Isopentenyl diphosphate. 1-Hydroxy-2-methyl-2-butenyl 4-diphosphate + 2 Reduced ferredoxin + 2 H+ <=> Isopentenyl diphosphate + 2 Oxidized ferredoxin + H2O (R05884, EC 1.17.7.4). Catalysed by 4-hydroxy-3-methylbut-2-en-1-yl diphosphate reductase: ETAC_02835.
8) Isopentenyl diphosphate <=> Dimethylallyl diphosphate (R01123, EC 5.3.3.2). Catalysed by isopentenyl-diphosphate Delta-isomerase: ETAC_16225.

[Deoxyribonucleotide biosynthesis, ADP/GDP/CDP/UDP => dATP/dGTP/dCTP/dUTP (module M00053, complete in this genome)]
1) ADP <=> dADP. dADP + Thioredoxin disulfide + H2O <=> Thioredoxin + ADP (R02017, EC 1.17.4.1). Catalysed by ribonucleoside-diphosphate reductase alpha chain: ETAC_11040; ribonucleoside-diphosphate reductase beta chain: nrdB (ETAC_11045).
2) dADP <=> dATP. ATP + dADP <=> ADP + dATP (R01137, EC 2.7.4.6). Catalysed by nucleoside-diphosphate kinase: ETAC_13520.
3) New starting compound: GDP <=> dGDP. dGDP + Thioredoxin disulfide + H2O <=> GDP + Thioredoxin (R02019, EC 1.17.4.1). Catalysed by ribonucleoside-diphosphate reductase alpha chain: ETAC_11040; ribonucleoside-diphosphate reductase beta chain: nrdB.
4) dGDP <=> dGTP. ATP + dGDP <=> ADP + dGTP (R01857, EC 2.7.4.6). Catalysed by nucleoside-diphosphate kinase: ETAC_13520.
5) New starting compound: CDP <=> dCDP. dCDP + Thioredoxin disulfide + H2O <=> Thioredoxin + CDP (R02024, EC 1.17.4.1). Catalysed by ribonucleoside-diphosphate reductase alpha chain: ETAC_11040; ribonucleoside-diphosphate reductase beta chain: nrdB.
6) dCDP <=> dCTP. ATP + dCDP <=> ADP + dCTP (R02326, EC 2.7.4.6). Catalysed by nucleoside-diphosphate kinase: ETAC_13520.
7) New starting compound: UDP <=> dUDP. dUDP + Thioredoxin disulfide + H2O <=> Thioredoxin + UDP (R02018, EC 1.17.4.1). Catalysed by ribonucleoside-diphosphate reductase alpha chain: ETAC_11040; ribonucleoside-diphosphate reductase beta chain: nrdB.
8) dUDP <=> dUTP. ATP + dUDP <=> ADP + dUTP (R02331, EC 2.7.4.6). Catalysed by nucleoside-diphosphate kinase: ETAC_13520.

[KDO2-lipid A biosynthesis, Raetz pathway, LpxL-LpxM type (module M00060, complete in this genome)]
1) UDP-N-acetyl-alpha-D-glucosamine <=> UDP-3-O-(3-hydroxytetradecanoyl)-N-acetylglucosamine. (3R)-3-Hydroxytetradecanoyl-[acyl-carrier protein] + UDP-N-acetyl-alpha-D-glucosamine <=> Acyl-carrier protein + UDP-3-O-(3-hydroxytetradecanoyl)-N-acetylglucosamine (R04567, EC 2.3.1.129). Catalysed by UDP-N-acetylglucosamine acyltransferase: ETAC_03620.
2) UDP-3-O-(3-hydroxytetradecanoyl)-N-acetylglucosamine <=> UDP-3-O-(3-hydroxytetradecanoyl)-D-glucosamine. UDP-3-O-(3-hydroxytetradecanoyl)-N-acetylglucosamine + H2O <=> UDP-3-O-(3-hydroxytetradecanoyl)-D-glucosamine + Acetate (R04587, EC 3.5.1.108). Catalysed by UDP-3-O-[3-hydroxymyristoyl] N-acetylglucosamine deacetylase: lpxC (ETAC_03115).
3) UDP-3-O-(3-hydroxytetradecanoyl)-D-glucosamine <=> UDP-2,3-bis(3-hydroxytetradecanoyl)glucosamine. UDP-3-O-(3-hydroxytetradecanoyl)-D-glucosamine + (3R)-3-Hydroxytetradecanoyl-[acyl-carrier protein] <=> UDP-2,3-bis(3-hydroxytetradecanoyl)glucosamine + Acyl-carrier protein (R04550, EC 2.3.1.191). Catalysed by UDP-3-O-[3-hydroxymyristoyl] glucosamine N-acyltransferase: lpxD (ETAC_03610).
4) UDP-2,3-bis(3-hydroxytetradecanoyl)glucosamine <=> Lipid X. UDP-2,3-bis(3-hydroxytetradecanoyl)glucosamine + H2O <=> UMP + Lipid X (R04549, EC 3.6.1.54). Catalysed by UDP-2,3-diacylglucosamine hydrolase: ETAC_13045.
5) UDP-2,3-bis(3-hydroxytetradecanoyl)glucosamine + Lipid X <=> Lipid A disaccharide. UDP-2,3-bis(3-hydroxytetradecanoyl)glucosamine + Lipid X <=> UDP + Lipid A disaccharide (R04606, EC 2.4.1.182). Catalysed by lipid-A-disaccharide synthase: lpxB (ETAC_03625).
6) Lipid A disaccharide <=> 2,3,2'3'-Tetrakis(3-hydroxytetradecanoyl)-D-glucosaminyl-1,6-beta-D-glucosamine 1,4'-bisphosphate. ATP + Lipid A disaccharide <=> ADP + 2,3,2'3'-Tetrakis(3-hydroxytetradecanoyl)-D-glucosaminyl-1,6-beta-D-glucosamine 1,4'-bisphosphate (R04657, EC 2.7.1.130). Catalysed by tetraacyldisaccharide 4'-kinase: ETAC_10300.
7) 2,3,2'3'-Tetrakis(3-hydroxytetradecanoyl)-D-glucosaminyl-1,6-beta-D-glucosamine 1,4'-bisphosphate <=> 3-Deoxy-D-manno-octulosonyl-lipid IV(A). 2,3,2'3'-Tetrakis(3-hydroxytetradecanoyl)-D-glucosaminyl-1,6-beta-D-glucosamine 1,4'-bisphosphate + CMP-3-deoxy-D-manno-octulosonate <=> 3-Deoxy-D-manno-octulosonyl-lipid IV(A) + CMP (R04658, EC 2.4.99.12). Catalysed by 3-deoxy-D-manno-octulosonic-acid transferase: ETAC_00220.
8) 3-Deoxy-D-manno-octulosonyl-lipid IV(A) <=> KDO2-lipid IVA. 3-Deoxy-D-manno-octulosonyl-lipid IV(A) + CMP-3-deoxy-D-manno-octulosonate <=> KDO2-lipid IVA + CMP (R05074, EC 2.4.99.13). Catalysed by 3-deoxy-D-manno-octulosonic-acid transferase: ETAC_00220.
9) KDO2-lipid IVA <=> Lauroyl-KDO2-lipid IV(A). Reaction R05146. No gene is listed for this step.
10) Lauroyl-KDO2-lipid IV(A) <=> KDO2-lipid A. Reaction R05075. No gene is listed for this step.

[Gluconeogenesis, oxaloacetate => fructose-6P (module M00003, complete in this genome)]
1) Oxaloacetate <=> Phosphoenolpyruvate. ATP + Oxaloacetate <=> ADP + Phosphoenolpyruvate + CO2 (R00341, EC 4.1.1.49). Catalysed by phosphoenolpyruvate carboxykinase (ATP): ETAC_15635.
2) Phosphoenolpyruvate <=> 2-Phospho-D-glycerate. Reaction R00658 (ETAC_10960, eno), as in step 9 of module M00001.
3) 2-Phospho-D-glycerate <=> 3-Phospho-D-glycerate. Reaction R01518 (gpmA, ETAC_16630, ETAC_02645), as in step 8 of module M00001.
4) 3-Phospho-D-glycerate <=> 3-Phospho-D-glyceroyl phosphate. Reaction R01512 (pgk), as in step 7 of module M00001.
5) 3-Phospho-D-glyceroyl phosphate <=> D-Glyceraldehyde 3-phosphate. Reaction R01061 (ETAC_06975), as in step 6 of module M00001.
6) D-Glyceraldehyde 3-phosphate <=> Glycerone phosphate. Reaction R01015 (ETAC_16365), as in step 5 of module M00001.
7) Glycerone phosphate + D-Glyceraldehyde 3-phosphate <=> D-Fructose 1,6-bisphosphate. Reaction R01068 (ETAC_14225), as in step 4 of module M00001.
8) D-Fructose 1,6-bisphosphate <=> D-Fructose 6-phosphate. D-Fructose 1,6-bisphosphate + H2O <=> D-Fructose 6-phosphate + Orthophosphate (R00762, EC 3.1.3.11). Catalysed by fructose-1,6-bisphosphatase II: glpX (ETAC_16335); fructose-1,6-bisphosphatase I: ETAC_01685.

[Siroheme biosynthesis, glutamyl-tRNA => siroheme (module M00846, complete in this genome)]
1) L-Glutamyl-tRNA(Glu) <=> (S)-4-Amino-5-oxopentanoate. Reaction R04109 (hemA), as in step 2 of module M00121.
2) (S)-4-Amino-5-oxopentanoate <=> 5-Aminolevulinate. Reaction R02272 (ETAC_13385), as in step 3 of module M00121.
3) 5-Aminolevulinate <=> Porphobilinogen. Reaction R00036 (ETAC_00625), as in step 4 of module M00121.
4) Porphobilinogen <=> Hydroxymethylbilane. Reaction R00084 (ETAC_00440), as in step 5 of module M00121.
5) Hydroxymethylbilane <=> Uroporphyrinogen III. Reaction R03165 (ETAC_00435), as in step 6 of module M00121.
